One subsystem of Generated by homology with MetaCyc database (JunGeng/Microbiota-D3), a genome-scale metabolic model of Edwardsiella tarda: 3 reactions and 3 genes.

1. phosphopantothenoylcysteine decarboxylase;4'-phosphopantothenoylcysteine decarboxylase, EC 4.1.1.36
   H+ + (R)-4'-phosphopantothenoyl-L-cysteine → CO2 + 4'-phosphopantetheine  (system)
   Genes: WP_005290055.1

2. 4'-phosphopantetheine adenylyltransferase;pantetheine-phosphate adenylyltransferase;4'-phosphopantotheine adenylyltransferase, EC 2.7.7.3
   ATP + 4'-phosphopantetheine + H+ → 3'-dephospho-CoA + diphosphate  (system)
   Genes: coaD [WP_005290070.1]

3. dephospho-CoA kinase, EC 2.7.1.24
   ATP + 3'-dephospho-CoA → ADP + CoA + H+  (system)
   Genes: WP_005294869.1

Subsystem: coenzyme A biosynthesis II (eukaryotic)